One subsystem of Clostridium acetobutylicum ATCC 824 (jmcamza/biotech-strains-gems), a genome-scale metabolic model of Clostridium acetobutylicum ATCC 824: 3 reactions and 1 gene.
The model file names no subsystems; reactions are grouped by the subsystem or pathway that their identifiers have in BiGG, VMH, KEGG or MetaCyc, so a group may be only a fragment of its pathway.

1. FACOALPREPH
   ATP + CoA + Phthiocerol precursor -> AMP + Diphosphate + Phthiocerol precursor bound coenzyme A  (cytosol)

2. PREPTTA
   Acyl carrier protein + Phthiocerol precursor bound coenzyme A <-> CoA + Phthiocerol precursor bound ACP  (cytosol)

3. PREPHACPH
   H2O + Phthiocerol precursor bound ACP -> Acyl carrier protein + H+ + Phthiocerol precursor  (cytosol)
   Genes: NP_347658.1

Subsystem: Membrane Metabolism